One subsystem of Lactobacillus rhamnosus strain Lrh22 (Tjmoutinho/Lactobacillus), a genome-scale metabolic model of Lacticaseibacillus rhamnosus: 8 reactions and 11 genes.
The model file names no subsystems; reactions are grouped by the subsystem or pathway that their identifiers have in BiGG, VMH, KEGG or MetaCyc, so a group may be only a fragment of its pathway.

- Pyruvate + D-methylmalonyl-CoA <-> Oxaloacetate + Propionyl-CoA in the cytosol. (S)-2-Methyl-3-oxopropanoyl-CoA:pyruvate carboxyltransferase (EC 2.1.3.1), encoded by 47715_._144_._peg_._1958.
- Pyruvate + Malonyl-CoA <-> Acetyl-CoA + Oxaloacetate in the cytosol. Malonyl-CoA:pyruvate carboxytransferase (EC 2.1.3.1), encoded by 47715_._144_._peg_._1958.
- CoA + 2-Oxobutyrate <-> Formate + Propionyl-CoA in the cytosol. propanoyl-CoA:formate C-propanoyltransferase (EC 2.3.1.-, 2.3.1.54), encoded by 47715_._144_._peg_._1722.
- Phosphate + Propionyl-CoA <-> CoA + Propionyl phosphate in the cytosol. propanoyl-CoA:phosphate propanoyltransferase (EC 2.3.1.-, 2.3.1.222, 2.3.1.8), encoded by 47715_._144_._peg_._535.
- ATP + Propionate <-> ADP + Propionyl phosphate in the cytosol. ATP:propanoate phosphotransferase (EC 2.7.2.1, 2.7.2.15), encoded by 47715_._144_._peg_._911 or 47715_._144_._peg_._94.
- NADP + CoA + 3-Oxopropanoate <-> NADPH + H+ + Malonyl-CoA in the cytosol. 3-oxopropanoate:NADP+ oxidoreductase (CoA-malonylating) (EC 1.2.1.-, 1.2.1.18, 1.2.1.75), encoded by 47715_._144_._peg_._178.
- H2O + D-methylmalonyl-CoA <-> CoA + H+ + Methylmalonate in the cytosol. (S)-Methylmalonyl-CoA hydrolase (EC 3.1.2.17), encoded by 47715_._144_._peg_._2757.
- NAD + 2-Hydroxybutyrate <-> NADH + H+ + 2-Oxobutyrate in the cytosol. 2-Hydroxybutyrate:NAD+ oxidoreductase (EC 1.1.1.27), encoded by 47715_._144_._peg_._1553 or 47715_._144_._peg_._1617 or 47715_._144_._peg_._1683 or 47715_._144_._peg_._2644.

Subsystem: Propanoate metabolism